Lactobacillus ruminis strain DPC 6830 (Tjmoutinho/Lactobacillus): Valine, leucine and isoleucine degradation
Organism: Ligilactobacillus ruminis
3 reactions and 1 gene.
The model file names no subsystems; reactions are grouped by the subsystem or pathway that their identifiers have in BiGG, VMH, KEGG or MetaCyc, so a group may be only a fragment of its pathway.

1. L-Isoleucine:2-oxoglutarate aminotransferase, EC 2.6.1.42
   2-Oxoglutarate + L-Isoleucine <-> L-Glutamate + 3MOP  (cytosol)
   Genes: 1623_._11_._peg_._1349

2. L-Valine:2-oxoglutarate aminotransferase, EC 2.6.1.42, 2.6.1.6
   2-Oxoglutarate + L-Valine <-> L-Glutamate + 3-Methyl-2-oxobutanoate  (cytosol)
   Genes: 1623_._11_._peg_._1349

3. L-Leucine:2-oxoglutarate aminotransferase, EC 2.6.1.42, 2.6.1.6, 2.6.1.67
   2-Oxoglutarate + L-Leucine <-> L-Glutamate + 4MOP  (cytosol)
   Genes: 1623_._11_._peg_._1349